Pyruvate metabolism in Clostridium celatum
Subsystem of 36834.0 (lanl/friendlyNets), a genome-scale metabolic model of Clostridium celatum. It holds 8 reactions and 10 genes.
The model file names no subsystems; reactions are grouped by the subsystem or pathway that their identifiers have in BiGG, VMH, KEGG or MetaCyc, so a group may be only a fragment of its pathway.

1. phosphate:oxaloacetate carboxy-lyase (adding phosphate;phosphoenolpyruvate-forming), EC 4.1.1.31
   Phosphate + Oxaloacetate + H+ ⇌ H2O + CO2 + Phosphoenolpyruvate  (cytosol)
   Genes: MCE9656203.1

2. (R)-Lactate:NAD+ oxidoreductase, EC 1.1.1.28
   NAD + D-Lactate ⇌ NADH + Pyruvate + H+  (cytosol)
   Genes: MCE9655081.1

3. (S)-Lactate:ferricytochrome-c 2-oxidoreductase, EC 1.1.2.3
   2 Cytochrome c3+ + L-Lactate ⇌ 2 Cytochrome c2+ + Pyruvate + 2 H+  (cytosol)
   Genes: MCE9655118.1

4. ATP:pyruvate,phosphate phosphotransferase, EC 2.7.9.1
   ATP + Phosphate + Pyruvate → PPi + AMP + Phosphoenolpyruvate + 2 H+  (cytosol)
   Genes: MCE9653958.1

5. Acetyl phosphate phosphohydrolase, EC 3.6.1.7
   H2O + Acetylphosphate → Phosphate + Acetate + H+  (cytosol)
   Genes: MCE9653981.1 or MCE9655972.1

6. (S)-Malate:NADP+ oxidoreductase(oxaloacetate-decarboxylating), EC 1.1.1.40
   NADP + L-Malate → NADPH + CO2 + Pyruvate  (cytosol)
   Genes: MCE9656597.1

7. Acetyl-CoA:formate C-acetyltransferase, EC 2.3.1.54
   Acetyl-CoA + Formate → CoA + Pyruvate  (cytosol)
   Genes: MCE9656829.1 or MCE9654644.1

8. (R)-S-Lactoylglutathione methylglyoxal-lyase (isomerizing), EC 4.4.1.5
   (R)-S-Lactoylglutathione ⇌ GSH + 2-Oxopropanal  (cytosol)
   Genes: MCE9655847.1

Genes: MCE9656203.1, MCE9655081.1, MCE9655118.1, MCE9653958.1, MCE9653981.1, MCE9655972.1, MCE9656597.1, MCE9656829.1, MCE9654644.1, MCE9655847.1